bin_027 (David-Lee86/min-com-choc): methylerythritol phosphate pathway I
Organism: an organism or community that the file does not name
9 reactions and 4 genes.

reaction | equation | compartment | EC | gene rule | PMID
1-Deoxy-D-xylulose-5-phosphate pyruvate-lyase (carboxylating) | H+ + pyruvate + D-glyceraldehyde 3-phosphate → 1-deoxy-D-xylulose 5-phosphate + CO2 | cytosol | - | - | -
1-Deoxy-D-xylulose-5-phosphate isomeroreductase | 1-deoxy-D-xylulose 5-phosphate + NADPH + H+ → 2-C-methyl-D-erythritol 4-phosphate + NADP+ | cytosol | - | bin_027_contig14_35923_37128_- | -
CTP: 2-C-Methyl-D-erythritol 4-phosphate cytidylyltransferase | H+ + 2-C-methyl-D-erythritol 4-phosphate + CTP → 4-(cytidine 5'-diphospho)-2-C-methyl-D-erythritol + diphosphate | cytosol | - | - | -
ATP: 4-(Cytidine 5'-diphospho)-2-C-methyl-D-erythritol | 4-(cytidine 5'-diphospho)-2-C-methyl-D-erythritol + ATP → H+ + 2-phospho-4-(cytidine 5'-diphospho)-2-C-methyl-D-erythritol + ADP | cytosol | - | - | -
2-Phospho-4-(cytidine 5'-diphospho)-2-C-methyl-D-erythritol | 2-phospho-4-(cytidine 5'-diphospho)-2-C-methyl-D-erythritol → 2-C-methyl-D-erythritol-2,4-cyclodiphosphate + CMP | cytosol | - | - | -
RXN-15878 | 2-C-methyl-D-erythritol-2,4-cyclodiphosphate + a reduced flavodoxin → (E)-4-hydroxy-3-methylbut-2-en-1-yl diphosphate + an oxidized flavodoxin + H2O + H+ | cytosol | - | bin_027_contig43_40432_41553_- | -
dimethyallyl diphosphate:NADP+ oxidoreductase | (E)-4-hydroxy-3-methylbut-2-en-1-yl diphosphate + 2 a reduced ferredoxin [iron-sulfur] cluster + 2 H+ → prenyl diphosphate + 2 an oxidized ferredoxin [iron-sulfur] cluster + H2O | cytosol | - | - | -
Isopentenyl-diphosphate delta3-delta2-isomerase | 3-methylbut-3-en-1-yl diphosphate ⇌ prenyl diphosphate | cytosol | - | (bin_027_contig26_193071_193337_+) or (bin_027_contig26_193376_193603_+) | -
isopentenyl-diphosphate:NAD(P)+ oxidoreductase | (E)-4-hydroxy-3-methylbut-2-en-1-yl diphosphate + 2 a reduced ferredoxin [iron-sulfur] cluster + 2 H+ → 3-methylbut-3-en-1-yl diphosphate + 2 an oxidized ferredoxin [iron-sulfur] cluster + H2O | cytosol | - | - | -

Genes: bin_027_contig43_40432_41553_-, bin_027_contig14_35923_37128_-, bin_027_contig26_193071_193337_+, bin_027_contig26_193376_193603_+